A KEGG organism pathway
Organism: Pectobacterium parmentieri SCC3193 (Prokaryotes > Bacteria > Enterobacteria > Pectobacterium)
Derived from the reference map by orthology, which does not show that the pathway is active here.

Reaction sequence 1
1. Pyruvate + Thiamin diphosphate => 2-(alpha-Hydroxyethyl)thiamine diphosphate. Pyruvate + Thiamin diphosphate <=> 2-(alpha-Hydroxyethyl)thiamine diphosphate + CO2 (R00014, EC 1.2.4.1). Catalysed by pyruvate dehydrogenase E1 component: W5S_3894.
2. 2-(alpha-Hydroxyethyl)thiamine diphosphate + Enzyme N6-(lipoyl)lysine <=> [Dihydrolipoyllysine-residue acetyltransferase] S-acetyldihydrolipoyllysine + Thiamin diphosphate (R03270, EC 1.2.4.1). Catalysed by pyruvate dehydrogenase E1 component: W5S_3894.
3. [Dihydrolipoyllysine-residue acetyltransferase] S-acetyldihydrolipoyllysine => Acetyl-CoA + Enzyme N6-(dihydrolipoyl)lysine. Acetyl-CoA + Enzyme N6-(dihydrolipoyl)lysine <=> CoA + [Dihydrolipoyllysine-residue acetyltransferase] S-acetyldihydrolipoyllysine (R02569, EC 2.3.1.12). Catalysed by pyruvate dehydrogenase E2 component (dihydrolipoyllysine-residue acetyltransferase): W5S_3893.
Alternative to steps 1-3: Pyruvate => Acetyl-CoA. Pyruvate + CoA + NAD+ <=> Acetyl-CoA + CO2 + NADH + H+ (R00209, EC 1.2.1.104). Catalysed by pyruvate dehydrogenase E1 component: W5S_3894; dihydrolipoyl dehydrogenase: W5S_3892; pyruvate dehydrogenase E2 component (dihydrolipoyllysine-residue acetyltransferase): W5S_3893. Alternatively: 2 Reduced ferredoxin + Acetyl-CoA + CO2 + 2 H+ <=> 2 Oxidized ferredoxin + Pyruvate + CoA (R01196, EC 1.2.7.1). Catalysed by pyruvate-ferredoxin/flavodoxin oxidoreductase: W5S_0824. Alternatively: Pyruvate + CoA + Oxidized flavodoxin <=> Acetyl-CoA + CO2 + Reduced flavodoxin (R10866, EC 1.2.8.1). Catalysed by pyruvate-ferredoxin/flavodoxin oxidoreductase: W5S_0824.
4. Enzyme N6-(dihydrolipoyl)lysine <=> Enzyme N6-(lipoyl)lysine. Enzyme N6-(dihydrolipoyl)lysine + NAD+ <=> Enzyme N6-(lipoyl)lysine + NADH + H+ (R07618, EC 1.8.1.4). Catalysed by dihydrolipoyl dehydrogenase: W5S_3892.

Reaction sequence 2
1. Octanoyl-[acp] => [Lipoyl-carrier protein E2]-N6-octanoyl-L-lysine. Octanoyl-[acp] + Lipoyl-carrier protein E2 <=> [Lipoyl-carrier protein E2]-N6-octanoyl-L-lysine + Acyl-carrier protein (R12427, EC 2.3.1.181). Catalysed by lipoyl(octanoyl) transferase: W5S_3153.
2. [Lipoyl-carrier protein E2]-N6-octanoyl-L-lysine => Enzyme N6-(dihydrolipoyl)lysine. [Lipoyl-carrier protein E2]-N6-octanoyl-L-lysine + [Fe-S] cluster scaffold protein carrying a [4Fe-4S]2+ cluster + 2 S-Adenosyl-L-methionine + 2 Reduced [2Fe-2S] ferredoxin + 8 H+ <=> Enzyme N6-(dihydrolipoyl)lysine + [Fe-S] cluster scaffold protein + 2 Hydrogen sulfide + 4 Fe2+ + 2 L-Methionine + 2 5'-Deoxyadenosine + 2 Oxidized [2Fe-2S] ferredoxin (R12423, EC 2.8.1.8). Catalysed by lipoyl synthase: W5S_3154.
3. From the substrate of step 1: Octanoyl-[acp] => [Glycine cleavage system H]-N6-octanoyl-L-lysine. Octanoyl-[acp] + Glycine cleavage system H <=> [Glycine cleavage system H]-N6-octanoyl-L-lysine + Acyl-carrier protein (R12428, EC 2.3.1.181). Catalysed by lipoyl(octanoyl) transferase: W5S_3153.
4. [Glycine cleavage system H]-N6-octanoyl-L-lysine => Dihydrolipoylprotein. [Glycine cleavage system H]-N6-octanoyl-L-lysine + [Fe-S] cluster scaffold protein carrying a [4Fe-4S]2+ cluster + 2 S-Adenosyl-L-methionine + 2 Reduced [2Fe-2S] ferredoxin + 8 H+ <=> Dihydrolipoylprotein + [Fe-S] cluster scaffold protein + 2 Hydrogen sulfide + 4 Fe2+ + 2 L-Methionine + 2 5'-Deoxyadenosine + 2 Oxidized [2Fe-2S] ferredoxin (R12424, EC 2.8.1.8). Catalysed by lipoyl synthase: W5S_3154.

Reaction sequence 3
1. Glycine + Lipoylprotein <=> [Protein]-S8-aminomethyldihydrolipoyllysine + CO2 (R03425, EC 1.4.4.2). Catalysed by glycine cleavage system P protein (glycine dehydrogenase): W5S_0746.
2. [Protein]-S8-aminomethyldihydrolipoyllysine + Tetrahydrofolate <=> Dihydrolipoylprotein + 5,10-Methylenetetrahydrofolate + Ammonia (R04125, EC 2.1.2.10). Catalysed by glycine cleavage system T protein (aminomethyltransferase): W5S_0744.
3. Dihydrolipoylprotein <=> Lipoylprotein. Dihydrolipoylprotein + NAD+ <=> Lipoylprotein + NADH + H+ (R03815, EC 1.8.1.4). Catalysed by dihydrolipoyl dehydrogenase: W5S_3892.
4. From the substrate of step 2: Glycine + Tetrahydrofolate => Ammonia + 5,10-Methylenetetrahydrofolate. Glycine + Tetrahydrofolate + NAD+ <=> 5,10-Methylenetetrahydrofolate + Ammonia + CO2 + NADH + H+ (R01221, EC 1.4.1.27). Catalysed by glycine cleavage system P protein (glycine dehydrogenase): W5S_0746; dihydrolipoyl dehydrogenase: W5S_3892; glycine cleavage system T protein (aminomethyltransferase): W5S_0744; glycine cleavage system H protein: W5S_0745.

Further reactions
2-Oxoglutarate + Thiamin diphosphate => 3-Carboxy-1-hydroxypropyl-ThPP. 2-Oxoglutarate + Thiamin diphosphate <=> 3-Carboxy-1-hydroxypropyl-ThPP + CO2 (R00621, EC 1.2.4.2). Catalysed by 2-oxoglutarate dehydrogenase E1 component: W5S_3091.
3-Carboxy-1-hydroxypropyl-ThPP + Enzyme N6-(lipoyl)lysine <=> [Dihydrolipoyllysine-residue succinyltransferase] S-succinyldihydrolipoyllysine + Thiamin diphosphate (R03316, EC 1.2.4.2). Catalysed by 2-oxoglutarate dehydrogenase E1 component: W5S_3091.
[Dihydrolipoyllysine-residue succinyltransferase] S-glutaryldihydrolipoyllysine => Enzyme N6-(dihydrolipoyl)lysine + Glutaryl-CoA. Glutaryl-CoA + Enzyme N6-(dihydrolipoyl)lysine <=> CoA + [Dihydrolipoyllysine-residue succinyltransferase] S-glutaryldihydrolipoyllysine (R02571, EC 2.3.1.61). Catalysed by 2-oxoglutarate dehydrogenase E2 component (dihydrolipoamide succinyltransferase): W5S_3090.
[Dihydrolipoyllysine-residue succinyltransferase] S-succinyldihydrolipoyllysine => Succinyl-CoA + Enzyme N6-(dihydrolipoyl)lysine. Succinyl-CoA + Enzyme N6-(dihydrolipoyl)lysine <=> CoA + [Dihydrolipoyllysine-residue succinyltransferase] S-succinyldihydrolipoyllysine (R02570, EC 2.3.1.61). Catalysed by 2-oxoglutarate dehydrogenase E2 component (dihydrolipoamide succinyltransferase): W5S_3090.

This pathway is Lipoic acid metabolism - Pectobacterium parmentieri SCC3193.
KEGG pathway pec00785
Class: Metabolism > Metabolism of cofactors and vitamins

Modules complete in this genome
Glycine cleavage system (M00621)
Pyruvate oxidation, pyruvate => acetyl-CoA (M00307)
Lipoic acid biosynthesis, plants and bacteria, octanoyl-ACP => dihydrolipoyl-E2/H (M00881)
